# Metabolic pathways - Pseudoalteromonas aliena (part 7 of 7)
KEGG pathway paln01100
Organism: Pseudoalteromonas aliena (Prokaryotes > Bacteria > other Gammaproteobacteria > Pseudoalteromonas)
Derived from the reference map by orthology, which does not show that the pathway is active here.
Only part of this genome's gene assignments is listed here.

Further reactions:
* sn-Glycerol 3-phosphate <=> Glycerone phosphate. sn-Glycerol 3-phosphate + FAD <=> Glycerone phosphate + FADH2 (R00848, EC 1.1.5.3). Catalysed by glycerol-3-phosphate dehydrogenase: B0W48_09470.
* sn-Glycerol 3-phosphate <=> 1-Acyl-sn-glycerol 3-phosphate. Acyl phosphate + sn-Glycerol 3-phosphate <=> 1-Acyl-sn-glycerol 3-phosphate + Orthophosphate (R12241, EC 2.3.1.275). Catalysed by acyl phosphate:glycerol-3-phosphate acyltransferase: B0W48_11735.
* 1-Organyl-2-lyso-sn-glycero-3-phosphocholine <=> 1-Radyl-2-acyl-sn-glycero-3-phosphocholine. 1-Radyl-2-acyl-sn-glycero-3-phosphocholine + H2O <=> 1-Organyl-2-lyso-sn-glycero-3-phosphocholine + Carboxylate (R07387, EC 3.1.1.4). Catalysed by phospholipase A1/A2: B0W48_09405.
* 1,2-Diacyl-sn-glycerol <=> Phosphatidate. ATP + 1,2-Diacyl-sn-glycerol <=> ADP + Phosphatidate (R02240, EC 2.7.1.107). Catalysed by diacylglycerol kinase (ATP): B0W48_06680, B0W48_06740.
* N-Acetyl-D-glucosamine 6-phosphate <=> D-Glucosamine 6-phosphate. N-Acetyl-D-glucosamine 6-phosphate + H2O <=> D-Glucosamine 6-phosphate + Acetate (R02059, EC 3.5.1.25). Catalysed by N-acetylglucosamine-6-phosphate deacetylase: B0W48_02405.
* Phytic acid <=> D-myo-Inositol 1,2,4,5,6-pentakisphosphate. Phytic acid + H2O <=> D-myo-Inositol 1,2,4,5,6-pentakisphosphate + Orthophosphate (R03371, EC 3.1.3.8). Catalysed by 3-phytase: B0W48_03805, B0W48_20480.
* Lactosylceramide <=> Globotriaosylceramide. H2O + Globotriaosylceramide <=> D-Galactose + Lactosylceramide (R05961, EC 3.2.1.22). Catalysed by alpha-galactosidase: B0W48_18235.
* Globotriaosylceramide <=> Globoside. H2O + Globoside <=> N-Acetyl-D-galactosamine + Globotriaosylceramide (R05963, EC 3.2.1.52). Catalysed by hexosaminidase: B0W48_02365.
* GM3 <=> GM2. GM2 + H2O <=> GM3 + N-Acetyl-D-galactosamine (R06004, EC 3.2.1.52). Catalysed by hexosaminidase: B0W48_02365.
* CDP-diacylglycerol <=> Phosphatidylglycerophosphate. CDP-diacylglycerol + sn-Glycerol 3-phosphate <=> CMP + Phosphatidylglycerophosphate (R01801, EC 2.7.8.5). Catalysed by CDP-diacylglycerol---glycerol-3-phosphate 3-phosphatidyltransferase: B0W48_14550.
* Phosphatidylglycerophosphate <=> Phosphatidylglycerol. Phosphatidylglycerophosphate + H2O <=> Phosphatidylglycerol + Orthophosphate (R02029, EC 3.1.3.27). Catalysed by phosphatidylglycerophosphatase A: B0W48_04895.
* D-Glucose 6-phosphate <=> D-Glucose. ATP + D-Glucose <=> ADP + D-Glucose 6-phosphate (R00299, EC 2.7.1.2). Catalysed by glucokinase: B0W48_17195.
* D-Glucose 6-phosphate <=> D-Fructose 6-phosphate (R00771, EC 5.3.1.9). Catalysed by glucose-6-phosphate isomerase: B0W48_14985.
* Lactosylceramide sulfate <=> Gangliotriaosylceramide-II3 sulfate. Gangliotriaosylceramide-II3 sulfate + H2O <=> Lactosylceramide sulfate + N-Acetyl-D-galactosamine (R12963, EC 3.2.1.52). Catalysed by hexosaminidase: B0W48_02365.
* Glutathione <=> Cys-Gly. Glutathione + H2O <=> Cys-Gly + L-Glutamate (R00494, EC 3.4.19.13). Catalysed by gamma-glutamyltranspeptidase / glutathione hydrolase: B0W48_12905, B0W48_16580.
* Cys-Gly <=> Glycine + L-Cysteine. Cys-Gly + H2O <=> L-Cysteine + Glycine (R00899, EC 3.4.11.1, 3.4.11.2, 3.4.11.23). Catalysed by leucyl aminopeptidase: B0W48_00175, B0W48_05000, B0W48_11540; aminopeptidase N: B0W48_15950; PepB aminopeptidase: B0W48_04440.
* Glutathione <=> (5-L-Glutamyl)-L-amino acid. Glutathione + L-Amino acid <=> Cys-Gly + (5-L-Glutamyl)-L-amino acid (R01262, EC 2.3.2.2). Catalysed by gamma-glutamyltranspeptidase / glutathione hydrolase: B0W48_12905, B0W48_16580.
* Glutathione <=> R-S-Glutathione. RX + Glutathione <=> Halide + R-S-Glutathione (R03522, EC 2.5.1.18). Catalysed by glutathione S-transferase: B0W48_02485, B0W48_15730.
* R-S-Glutathione <=> R-S-Cysteinylglycine. R-S-Glutathione + H2O <=> R-S-Cysteinylglycine + L-Glutamate (R03916, EC 2.3.2.2). Catalysed by gamma-glutamyltranspeptidase / glutathione hydrolase: B0W48_12905, B0W48_16580.
* R-S-Cysteinylglycine <=> S-Substituted L-cysteine. R-S-Cysteinylglycine + H2O <=> S-Substituted L-cysteine + Glycine (R04951, EC 3.4.11.1, 3.4.11.2, 3.4.11.23). Catalysed by leucyl aminopeptidase: B0W48_00175, B0W48_05000, B0W48_11540; aminopeptidase N: B0W48_15950; PepB aminopeptidase: B0W48_04440.
* Glutathione disulfide <=> Glutathione. 2 Glutathione + NADP+ <=> Glutathione disulfide + NADPH + H+ (R00115, EC 1.8.1.7). Catalysed by glutathione reductase (NADPH): B0W48_06290.
* Glutathione disulfide <=> Glutathione. Hydrogen peroxide + 2 Glutathione <=> Glutathione disulfide + 2 H2O (R00274, EC 1.11.1.9). Catalysed by glutathione peroxidase: B0W48_05290, B0W48_08560, B0W48_18070.
* Glutathione disulfide <=> Glutathione. 2 Glutathione + ROOH <=> Glutathione disulfide + H2O + ROH (R12578, EC 1.11.1.27). Catalysed by glutathione-dependent peroxiredoxin: B0W48_12285; glutaredoxin/glutathione-dependent peroxiredoxin: B0W48_06005.
* L-Fuculose 1-phosphate <=> Glycerone phosphate. L-Fuculose 1-phosphate <=> Glycerone phosphate + (S)-Lactaldehyde (R02262, EC 4.1.2.17). Catalysed by L-fuculose-phosphate aldolase: B0W48_13765.
* Nitroalkane <=> Nitrite. Ethylnitronate + Oxygen + Reduced FMN <=> Acetaldehyde + Nitrite + FMN + H2O (R00025, EC 1.13.12.16). Catalysed by nitronate monooxygenase: B0W48_05070.
* 4-Hydroxy-2-oxoglutarate <=> Glyoxylate. 4-Hydroxy-2-oxoglutarate <=> Pyruvate + Glyoxylate (R00470, EC 4.1.3.42). Catalysed by 2-dehydro-3-deoxyphosphogluconate aldolase / (4S)-4-hydroxy-2-oxoglutarate aldolase: B0W48_17180.
* L-Asparagine <=> L-Aspartate. ATP + L-Aspartate + Ammonia <=> AMP + Diphosphate + L-Asparagine (R00483, EC 6.3.1.1). Catalysed by aspartate--ammonia ligase: B0W48_06800.
* L-Asparagine <=> L-Aspartate. L-Asparagine + H2O <=> L-Aspartate + Ammonia (R00485, EC 3.5.1.1). Catalysed by L-asparaginase: B0W48_17575; L-asparaginase / beta-aspartyl-peptidase: B0W48_15005.
* L-Asparagine <=> L-Aspartate. ATP + L-Aspartate + L-Glutamine + H2O <=> AMP + Diphosphate + L-Asparagine + L-Glutamate (R00578, EC 6.3.5.4). Catalysed by asparagine synthase (glutamine-hydrolysing): asnB (B0W48_16915).
* ITP <=> IDP. ITP + H2O <=> IDP + Orthophosphate (R00719, EC 3.6.1.73). Catalysed by inosine/xanthosine triphosphatase: B0W48_05330.
* ITP <=> IMP. ITP + H2O <=> IMP + Diphosphate (R00720, EC 3.6.1.66). Catalysed by XTP/dITP diphosphohydrolase: B0W48_10810; nucleoside triphosphate diphosphatase: B0W48_12160.
* ITP <=> IDP. ATP + IDP <=> ADP + ITP (R00722, EC 2.7.4.6). Catalysed by nucleoside-diphosphate kinase: B0W48_02630.
* Ethanol <=> Acetaldehyde. Ethanol + NADP+ <=> Acetaldehyde + NADPH + H+ (R00746, EC 1.1.1.2). Catalysed by alcohol dehydrogenase (NADP+): B0W48_20140.
* Ethanol <=> Acetaldehyde. Ethanol + NAD+ <=> Acetaldehyde + NADH + H+ (R00754, EC 1.1.1.1). Catalysed by S-(hydroxymethyl)glutathione dehydrogenase / alcohol dehydrogenase: B0W48_03295; alcohol dehydrogenase, propanol-preferring: B0W48_01395.
* Mannitol <=> D-Fructose. Mannitol + NAD+ <=> D-Fructose + NADH + H+ (R00868, EC 1.1.1.67). Catalysed by mannitol 2-dehydrogenase: B0W48_03000.
* ADP-ribose <=> D-Ribose 5-phosphate. ADP-ribose + H2O <=> AMP + D-Ribose 5-phosphate (R01054, EC 3.6.1.13, 3.6.1.-). Catalysed by ADP-ribose diphosphatase: B0W48_10895.
* O-Acetyl-L-homoserine <=> L-Homocysteine. O-Acetyl-L-homoserine + Hydrogen sulfide <=> L-Homocysteine + Acetate (R01287, EC 2.5.1.49). Catalysed by O-acetylhomoserine (thiol)-lyase: B0W48_01205.
* 2-Oxosuccinamate <=> Oxaloacetate. 2-Oxosuccinamate + H2O <=> Oxaloacetate + Ammonia (R00348, EC 3.5.1.3). Catalysed by omega-amidase: B0W48_07590.
* Cob(I)alamin <=> Cobamide coenzyme. ATP + Cob(I)alamin <=> Triphosphate + Cobamide coenzyme (R01492, EC 2.5.1.17). Catalysed by cob(I)alamin adenosyltransferase: B0W48_11025.
* Deoxycytidine <=> dCMP. dCMP + H2O <=> Deoxycytidine + Orthophosphate (R01664, EC 3.1.3.5). Catalysed by 5'/3'-nucleotidase: B0W48_11915; 5'-nucleotidase / UDP-sugar diphosphatase: ushA, B0W48_13185.
* Pyridoxal <=> Pyridoxamine. Pyridoxamine + H2O + Oxygen <=> Pyridoxal + Ammonia + Hydrogen peroxide (R01710, EC 1.4.3.5). Catalysed by pyridoxamine 5'-phosphate oxidase: B0W48_04175.
* Pyridoxal <=> Pyridoxine. Pyridoxine + Oxygen <=> Pyridoxal + Hydrogen peroxide (R01711, EC 1.4.3.5). Catalysed by pyridoxamine 5'-phosphate oxidase: B0W48_04175.
* (R)-S-Lactoylglutathione <=> (R)-Lactate. (R)-S-Lactoylglutathione + H2O <=> Glutathione + (R)-Lactate (R01736, EC 3.1.2.6). Catalysed by hydroxyacylglutathione hydrolase: B0W48_14295.
* O-Acetyl-L-homoserine <=> L-Homoserine. Acetyl-CoA + L-Homoserine <=> CoA + O-Acetyl-L-homoserine (R01776, EC 2.3.1.31). Catalysed by homoserine O-succinyltransferase/O-acetyltransferase: B0W48_03760, B0W48_20435.
* Glutathionylspermidine <=> Spermidine + Glutathione. ATP + Glutathione + Spermidine <=> ADP + Orthophosphate + Glutathionylspermidine (R01917, EC 6.3.1.8). Catalysed by glutathionylspermidine amidase/synthetase: B0W48_04760.
* Glutathionylspermidine <=> Spermidine + Glutathione. Glutathionylspermidine + H2O <=> Glutathione + Spermidine (R01918, EC 3.5.1.78). Catalysed by glutathionylspermidine amidase/synthetase: B0W48_04760.
* D-Glucosamine <=> D-Glucosamine 6-phosphate. ATP + D-Glucosamine <=> ADP + D-Glucosamine 6-phosphate (R01961, EC 2.7.1.8). Catalysed by glucosamine kinase: B0W48_02395.
* O-Acetyl-L-homoserine <=> L-Homocysteine. O-Acetyl-L-homoserine + Thiosulfate + Thioredoxin + H+ <=> L-Homocysteine + Sulfite + Thioredoxin disulfide + Acetate (R02026). Catalysed by cystathionine gamma-synthase: B0W48_06475; O-acetylhomoserine (thiol)-lyase: B0W48_01205.
* Arachidonate <=> Phosphatidylcholine. Phosphatidylcholine + H2O <=> 1-Acyl-sn-glycero-3-phosphocholine + Arachidonate (R01317, EC 3.1.1.4). Catalysed by phospholipase A1/A2: B0W48_09405.
* Nicotinamide-beta-riboside <=> Nicotinamide. Nicotinamide-beta-riboside + Orthophosphate <=> Nicotinamide + alpha-D-Ribose 1-phosphate (R02294, EC 2.4.2.1). Catalysed by purine-nucleoside phosphorylase: B0W48_02170.
* Nicotinamide-beta-riboside <=> Nicotinamide D-ribonucleotide. Nicotinamide D-ribonucleotide + H2O <=> Nicotinamide-beta-riboside + Orthophosphate (R02323, EC 3.1.3.5). Catalysed by 5'/3'-nucleotidase: B0W48_11915; 5'-nucleotidase / UDP-sugar diphosphatase: ushA, B0W48_13185.
* Nicotinamide D-ribonucleotide <=> NAD+. NAD+ + H2O <=> AMP + Nicotinamide D-ribonucleotide (R00103, EC 3.6.1.22, 3.6.1.9). Catalysed by NAD+ diphosphatase: B0W48_14490; nucleoside triphosphate diphosphatase: B0W48_12160.
* Nicotinamide D-ribonucleotide <=> NAD+. ATP + Nicotinamide D-ribonucleotide <=> Diphosphate + NAD+ (R00137, EC 2.7.7.18). Catalysed by nicotinate-nucleotide adenylyltransferase: B0W48_19375.
* Nicotinamide D-ribonucleotide <=> Nicotinamide. Nicotinamide D-ribonucleotide + Diphosphate <=> Nicotinamide + 5-Phospho-alpha-D-ribose 1-diphosphate (R01271, EC 2.4.2.12). Catalysed by nicotinamide phosphoribosyltransferase: B0W48_04740.
* Nicotinamide D-ribonucleotide <=> Nicotinate D-ribonucleotide. Nicotinamide D-ribonucleotide + H2O <=> Nicotinate D-ribonucleotide + Ammonia (R02322, EC 3.5.1.42). Catalysed by nicotinamide-nucleotide amidase: B0W48_11945.
* Deoxycytidine <=> Deoxyuridine. Deoxycytidine + H2O <=> Deoxyuridine + Ammonia (R02485, EC 3.5.4.5). Catalysed by cytidine deaminase: B0W48_00270.
* Deoxyuridine <=> dUMP. ATP + Deoxyuridine <=> ADP + dUMP (R02099, EC 2.7.1.21). Catalysed by thymidine kinase: B0W48_00135.
* Deoxyuridine <=> dUMP. dUMP + H2O <=> Deoxyuridine + Orthophosphate (R02102, EC 3.1.3.5). Catalysed by 5'/3'-nucleotidase: B0W48_11915; 5'-nucleotidase / UDP-sugar diphosphatase: ushA, B0W48_13185.
* Deoxyuridine <=> Uracil. Deoxyuridine + Orthophosphate <=> Uracil + 2-Deoxy-D-ribose 1-phosphate (R02484, EC 2.4.2.3, 2.4.2.1). Catalysed by uridine phosphorylase: B0W48_00275; purine-nucleoside phosphorylase: B0W48_02170.
* (R)-Lactaldehyde <=> Methylglyoxal. (R)-Lactaldehyde + NAD+ <=> Methylglyoxal + NADH + H+ (R02527, EC 1.1.1.79). Catalysed by glyoxylate/hydroxypyruvate reductase: B0W48_13260.
* (R)-S-Lactoylglutathione <=> Methylglyoxal. (R)-S-Lactoylglutathione <=> Glutathione + Methylglyoxal (R02530, EC 4.4.1.5). Catalysed by lactoylglutathione lyase: B0W48_14160, B0W48_16390.
* beta-D-Fructose 6-phosphate <=> alpha-D-Glucose 6-phosphate. alpha-D-Glucose 6-phosphate <=> beta-D-Fructose 6-phosphate (R02740, EC 5.3.1.9). Catalysed by glucose-6-phosphate isomerase: B0W48_14985.
* 2-Deoxy-D-ribose 1-phosphate <=> 2-Deoxy-D-ribose 5-phosphate (R02749, EC 5.4.2.7). Catalysed by phosphopentomutase: B0W48_02165.
* 2-Deoxy-D-ribose 5-phosphate <=> D-Glyceraldehyde 3-phosphate. 2-Deoxy-D-ribose 5-phosphate <=> D-Glyceraldehyde 3-phosphate + Acetaldehyde (R01066, EC 4.1.2.4). Catalysed by deoxyribose-phosphate aldolase: B0W48_09580.
* 3-Oxoacyl-[acyl-carrier protein] <=> (3R)-3-Hydroxyacyl-[acyl-carrier protein]. (3R)-3-Hydroxyacyl-[acyl-carrier protein] + NADP+ <=> 3-Oxoacyl-[acyl-carrier protein] + NADPH + H+ (R02767, EC 1.1.1.100). Catalysed by 3-oxoacyl-[acyl-carrier protein] reductase: B0W48_00770, fabG.
* (3R)-3-Hydroxyacyl-[acyl-carrier protein] <=> trans-2,3-Dehydroacyl-[acyl-carrier protein]. (3R)-3-Hydroxyacyl-[acyl-carrier protein] <=> trans-2,3-Dehydroacyl-[acyl-carrier protein] + H2O (R10208, EC 4.2.1.59). Catalysed by 3-hydroxyacyl-[acyl-carrier protein] dehydratase / trans-2-decenoyl-[acyl-carrier protein] isomerase: B0W48_16715; 3-hydroxyacyl-[acyl-carrier-protein] dehydratase: B0W48_13560.
* UDP-N-acetylmuramoyl-L-alanine <=> UDP-N-acetylmuramoyl-L-alanyl-D-glutamate. ATP + UDP-N-acetylmuramoyl-L-alanine + D-Glutamate <=> ADP + Orthophosphate + UDP-N-acetylmuramoyl-L-alanyl-D-glutamate (R02783, EC 6.3.2.9). Catalysed by UDP-N-acetylmuramoylalanine--D-glutamate ligase: B0W48_05380.
* UDP-N-acetylmuramoyl-L-alanyl-gamma-D-glutamyl-L-lysine <=> UDPMurNAc(oyl-L-Ala-D-gamma-Glu-L-Lys-D-Ala-D-Ala). ATP + UDP-N-acetylmuramoyl-L-alanyl-gamma-D-glutamyl-L-lysine + D-Alanyl-D-alanine <=> ADP + Orthophosphate + UDPMurNAc(oyl-L-Ala-D-gamma-Glu-L-Lys-D-Ala-D-Ala) (R04573, EC 6.3.2.10). Catalysed by UDP-N-acetylmuramoyl-tripeptide--D-alanyl-D-alanine ligase: murF.
* UDPMurNAc(oyl-L-Ala-D-gamma-Glu-L-Lys-D-Ala-D-Ala) <=> MurAc(oyl-L-Ala-D-gamma-Glu-L-Lys-D-Ala-D-Ala)-diphospho-undecaprenol. UDPMurNAc(oyl-L-Ala-D-gamma-Glu-L-Lys-D-Ala-D-Ala) + di-trans,poly-cis-Undecaprenyl phosphate <=> UMP + MurAc(oyl-L-Ala-D-gamma-Glu-L-Lys-D-Ala-D-Ala)-diphospho-undecaprenol (R05629, EC 2.7.8.13). Catalysed by phospho-N-acetylmuramoyl-pentapeptide-transferase: B0W48_05385.
* MurAc(oyl-L-Ala-D-gamma-Glu-L-Lys-D-Ala-D-Ala)-diphospho-undecaprenol <=> Undecaprenyl-diphospho-N-acetylmuramoyl-(N-acetylglucosamine)-L-alanyl-gamma-D-glutamyl-L-lysyl-D-alanyl-D-alanine. MurAc(oyl-L-Ala-D-gamma-Glu-L-Lys-D-Ala-D-Ala)-diphospho-undecaprenol + UDP-N-acetyl-alpha-D-glucosamine <=> Undecaprenyl-diphospho-N-acetylmuramoyl-(N-acetylglucosamine)-L-alanyl-gamma-D-glutamyl-L-lysyl-D-alanyl-D-alanine + UDP (R05662, EC 2.4.1.227). Catalysed by UDP-N-acetylglucosamine--N-acetylmuramyl-(pentapeptide) pyrophosphoryl-undecaprenol N-acetylglucosamine transferase: B0W48_05370.
* XTP <=> Xanthosine 5'-phosphate. XTP + H2O <=> Xanthosine 5'-phosphate + Diphosphate (R02720, EC 3.6.1.66). Catalysed by XTP/dITP diphosphohydrolase: B0W48_10810.
* Pantetheine <=> Pantetheine 4'-phosphate. ATP + Pantetheine <=> ADP + Pantetheine 4'-phosphate (R02971, EC 2.7.1.33). Catalysed by type III pantothenate kinase: B0W48_07540.
* Leukotriene B4 <=> Leukotriene A4. Leukotriene A4 + H2O <=> Leukotriene B4 (R03057, EC 3.3.2.6). Catalysed by leukotriene-A4 hydrolase: B0W48_07555.
* UDP-N-acetylmuramoyl-L-alanine <=> UDP-N-acetylmuramate. ATP + UDP-N-acetylmuramate + L-Alanine <=> ADP + Orthophosphate + UDP-N-acetylmuramoyl-L-alanine (R03193, EC 6.3.2.8). Catalysed by UDP-N-acetylmuramate--alanine ligase: B0W48_05365.
* O-Acetyl-L-homoserine <=> L-Cystathionine. O-Acetyl-L-homoserine + L-Cysteine <=> L-Cystathionine + Acetate (R03217, EC 2.5.1.48). Catalysed by cystathionine gamma-synthase: B0W48_06475.
* 3'-AMP <=> Adenosine. 3'-AMP + H2O <=> Adenosine + Orthophosphate (R01562, EC 3.1.3.6). Catalysed by 5'/3'-nucleotidase: B0W48_11915.
* 3'-UMP <=> Uridine. 3'-UMP + H2O <=> Uridine + Orthophosphate (R01877, EC 3.1.3.6). Catalysed by 5'/3'-nucleotidase: B0W48_11915.
* Carbamate <=> Carbamoyl phosphate. ATP + Carbamate <=> ADP + Carbamoyl phosphate (R01395, EC 6.3.5.5). Catalysed by carbamoyl-phosphate synthase large subunit: carB; carbamoyl-phosphate synthase small subunit: B0W48_18270.
* L-Selenocysteine <=> L-Alanine + Hydrogen selenide. L-Selenocysteine + Reduced acceptor <=> Hydrogen selenide + L-Alanine + Acceptor (R03599, EC 4.4.1.16). Catalysed by cysteine desulfurase / selenocysteine lyase: B0W48_17460.
* Linoleate <=> Phosphatidylcholine. Phosphatidylcholine + H2O <=> 1-Acyl-sn-glycero-3-phosphocholine + Linoleate (R07064, EC 3.1.1.4). Catalysed by phospholipase A1/A2: B0W48_09405.
* Glutaminyl-tRNA <=> L-Glutamine. ATP + L-Glutamine + tRNA(Gln) <=> AMP + Diphosphate + Glutaminyl-tRNA (R03652, EC 6.1.1.18). Catalysed by glutaminyl-tRNA synthetase: B0W48_17405.
* 5,6-Dihydroxyindole <=> Indole-5,6-quinone. 2 5,6-Dihydroxyindole + Oxygen <=> 2 Indole-5,6-quinone + 2 H2O (R04884, EC 1.14.18.1). Catalysed by tyrosinase: B0W48_17090.
* Phylloquinone <=> Phylloquinol. Phylloquinone + NADH + H+ <=> Phylloquinol + NAD+ (R03816, EC 1.6.5.2). Catalysed by NAD(P)H dehydrogenase (quinone): B0W48_01765; NAD(P)H dehydrogenase (quinone): B0W48_14950.
* 3'-CMP <=> Cytidine. 3'-CMP + H2O <=> Cytidine + Orthophosphate (R02370, EC 3.1.3.6). Catalysed by 5'/3'-nucleotidase: B0W48_11915.
* 3-Hydroxyisovaleryl-CoA <=> 3-Methylcrotonyl-CoA. 3-Hydroxyisovaleryl-CoA <=> 3-Methylcrotonyl-CoA + H2O (R04137, EC 4.2.1.17). Catalysed by 3-hydroxyacyl-CoA dehydrogenase / enoyl-CoA hydratase / 3-hydroxybutyryl-CoA epimerase: B0W48_19765; 3-hydroxyacyl-CoA dehydrogenase / enoyl-CoA hydratase / 3-hydroxybutyryl-CoA epimerase / enoyl-CoA isomerase: B0W48_08240.
* 2-Aminoethylphosphonate <=> Phosphonoacetaldehyde. 2-Aminoethylphosphonate + Pyruvate <=> Phosphonoacetaldehyde + L-Alanine (R04152, EC 2.6.1.37). Catalysed by 2-aminoethylphosphonate-pyruvate transaminase: B0W48_18805.
* Globoside <=> alpha-D-Galactosyl-(1->4)-beta-D-galactosyl-(1->4)-beta-D-glucosyl-(1<->1)-ceramide. alpha-D-Galactosyl-(1->4)-beta-D-galactosyl-(1->4)-beta-D-glucosyl-(1<->1)-ceramide + N-Acetyl-D-galactosamine <=> Globoside + H2O (R04184, EC 3.2.1.52). Catalysed by hexosaminidase: B0W48_02365.
* alpha-D-Galactosyl-(1->4)-beta-D-galactosyl-(1->4)-beta-D-glucosyl-(1<->1)-ceramide <=> Lactosylceramide. alpha-D-Galactosyl-(1->4)-beta-D-galactosyl-(1->4)-beta-D-glucosyl-(1<->1)-ceramide + H2O <=> D-Galactose + Lactosylceramide (R03618, EC 3.2.1.22). Catalysed by alpha-galactosidase: B0W48_18235.
* (2S,3S)-3-Hydroxy-2-methylbutanoyl-CoA <=> 2-Methylacetoacetyl-CoA. (2S,3S)-3-Hydroxy-2-methylbutanoyl-CoA + NAD+ <=> 2-Methylacetoacetyl-CoA + NADH + H+ (R04203, EC 1.1.1.35). Catalysed by 3-hydroxyacyl-CoA dehydrogenase / enoyl-CoA hydratase / 3-hydroxybutyryl-CoA epimerase: B0W48_19765; 3-hydroxyacyl-CoA dehydrogenase / enoyl-CoA hydratase / 3-hydroxybutyryl-CoA epimerase / enoyl-CoA isomerase: B0W48_08240.
* (2S,3S)-3-Hydroxy-2-methylbutanoyl-CoA <=> 2-Methylbut-2-enoyl-CoA. (2S,3S)-3-Hydroxy-2-methylbutanoyl-CoA <=> 2-Methylbut-2-enoyl-CoA + H2O (R04204, EC 4.2.1.17). Catalysed by 3-hydroxyacyl-CoA dehydrogenase / enoyl-CoA hydratase / 3-hydroxybutyryl-CoA epimerase: B0W48_19765; 3-hydroxyacyl-CoA dehydrogenase / enoyl-CoA hydratase / 3-hydroxybutyryl-CoA epimerase / enoyl-CoA isomerase: B0W48_08240.
* N-Acetyl-D-galactosaminyl-(N-acetylneuraminyl)-D-galactosyl-D-glucosylceramide <=> GM3. N-Acetyl-D-galactosaminyl-(N-acetylneuraminyl)-D-galactosyl-D-glucosylceramide + H2O <=> GM3 + N-Acetyl-D-galactosamine (R04586, EC 3.2.1.52). Catalysed by hexosaminidase: B0W48_02365.
* L-Selenocysteine <=> L-Selenocystathionine. O-Phosphorylhomoserine + L-Selenocysteine <=> L-Selenocystathionine + Orthophosphate (R04944, EC 2.5.1.48). Catalysed by cystathionine gamma-synthase: B0W48_06475.
* L-Selenocystathionine <=> Selenohomocysteine. L-Selenocystathionine + H2O <=> Selenohomocysteine + Ammonia + Pyruvate (R04941, EC 4.4.1.13). Catalysed by cysteine-S-conjugate beta-lyase: B0W48_14495.
* Selenohomocysteine <=> L-Selenomethionine. Selenohomocysteine + 5-Methyltetrahydropteroyltri-L-glutamate <=> L-Selenomethionine + Tetrahydropteroyltri-L-glutamate (R09365, EC 2.1.1.13, 2.1.1.14). Catalysed by 5-methyltetrahydrofolate--homocysteine methyltransferase: B0W48_03750, B0W48_03755, B0W48_20425, B0W48_20430; 5-methyltetrahydropteroyltriglutamate--homocysteine methyltransferase: B0W48_01725.
* L-Selenomethionine <=> Methaneselenol. L-Selenomethionine + H2O <=> Methaneselenol + Ammonia + 2-Oxobutanoate (R04770, EC 4.4.1.11). Catalysed by methionine-gamma-lyase: B0W48_13470.
* L-Selenomethionine <=> Selenomethionyl-tRNA(Met). ATP + L-Selenomethionine + tRNA(Met) <=> AMP + Diphosphate + Selenomethionyl-tRNA(Met) (R04773, EC 6.1.1.10). Catalysed by methionyl-tRNA synthetase: metG (B0W48_17690).
* L-Selenocysteine <=> L-Selenocystathionine. O-Succinyl-L-homoserine + L-Selenocysteine <=> L-Selenocystathionine + Succinate (R04946, EC 2.5.1.48). Catalysed by cystathionine gamma-synthase: B0W48_06475.
* GA2 <=> Lactosylceramide. GA2 + H2O <=> Lactosylceramide + N-Acetyl-D-galactosamine (R03492, EC 3.2.1.52). Catalysed by hexosaminidase: B0W48_02365.
* Guanosine 3'-phosphate <=> Guanosine. Guanosine 3'-phosphate + H2O <=> Guanosine + Orthophosphate (R02148, EC 3.1.3.6). Catalysed by 5'/3'-nucleotidase: B0W48_11915.
* trans-3-Chloroallyl aldehyde <=> trans-3-Chloro-2-propene-1-ol. trans-3-Chloro-2-propene-1-ol + NAD+ <=> trans-3-Chloroallyl aldehyde + NADH + H+ (R05233, EC 1.1.1.1). Catalysed by S-(hydroxymethyl)glutathione dehydrogenase / alcohol dehydrogenase: B0W48_03295; alcohol dehydrogenase, propanol-preferring: B0W48_01395.
* trans-3-Chloro-2-propene-1-ol <=> trans-1,3-Dichloropropene. trans-1,3-Dichloropropene + H2O <=> trans-3-Chloro-2-propene-1-ol + Hydrochloric acid (R05367, EC 3.8.1.5). Catalysed by haloalkane dehalogenase: B0W48_03310.
* cis-3-Chloroallyl aldehyde <=> cis-3-Chloro-2-propene-1-ol. cis-3-Chloro-2-propene-1-ol + NAD+ <=> cis-3-Chloroallyl aldehyde + NADH + H+ (R05234, EC 1.1.1.1). Catalysed by S-(hydroxymethyl)glutathione dehydrogenase / alcohol dehydrogenase: B0W48_03295; alcohol dehydrogenase, propanol-preferring: B0W48_01395.
* cis-3-Chloro-2-propene-1-ol <=> cis-1,3-Dichloropropene. cis-1,3-Dichloropropene + H2O <=> cis-3-Chloro-2-propene-1-ol + Hydrochloric acid (R05368, EC 3.8.1.5). Catalysed by haloalkane dehalogenase: B0W48_03310.
* 2-Chloroethanol <=> 1,2-Dichloroethane. 1,2-Dichloroethane + H2O <=> 2-Chloroethanol + Hydrochloric acid (R05284, EC 3.8.1.5). Catalysed by haloalkane dehalogenase: B0W48_03310.
* Chloroacetic acid <=> Glycolate. Chloroacetic acid + H2O <=> Glycolate + Hydrochloric acid (R05287, EC 3.8.1.2). Catalysed by 2-haloacid dehalogenase: B0W48_01780, B0W48_18840.
* cis-2-Chloro-4-carboxymethylenebut-2-en-1,4-olide <=> 2-Chloromaleylacetate. cis-2-Chloro-4-carboxymethylenebut-2-en-1,4-olide + H2O <=> 2-Chloromaleylacetate (R05511, EC 3.1.1.45). Catalysed by carboxymethylenebutenolidase: B0W48_13095.
* Reduced riboflavin <=> Riboflavin. Reduced riboflavin + NADP+ <=> Riboflavin + NADPH + H+ (R05707, EC 1.5.1.41). Catalysed by NAD(P)H-flavin reductase: B0W48_08805.
* L-Allothreonine <=> Glycine. L-Allothreonine <=> Glycine + Acetaldehyde (R06171, EC 4.1.2.48). Catalysed by threonine aldolase: B0W48_00140.
* 1-(1-Alkenyl)-sn-glycero-3-phosphoethanolamine <=> O-1-Alk-1-enyl-2-acyl-sn-glycero-3-phosphoethanolamine. O-1-Alk-1-enyl-2-acyl-sn-glycero-3-phosphoethanolamine + H2O <=> 1-(1-Alkenyl)-sn-glycero-3-phosphoethanolamine + Carboxylate (R07379, EC 3.1.1.4). Catalysed by phospholipase A1/A2: B0W48_09405.
* 4-Fluoromuconolactone <=> 2-Maleylacetate. 4-Fluoromuconolactone + H2O <=> 2-Maleylacetate + Hydrofluoric acid (R08121, EC 3.1.1.45). Catalysed by carboxymethylenebutenolidase: B0W48_13095.
* Reduced riboflavin <=> Riboflavin. Reduced riboflavin + NAD+ <=> Riboflavin + NADH + H+ (R09750, EC 1.5.1.41). Catalysed by NAD(P)H-flavin reductase: B0W48_08805.
* (S)-2-Aminobutanoate <=> 2-Oxobutanoate. (S)-2-Aminobutanoate + 2-Oxoglutarate <=> 2-Oxobutanoate + L-Glutamate (R10991, EC 2.6.1.42). Catalysed by branched-chain amino acid aminotransferase: B0W48_17930.
* (S)-2-Aminobutanoate <=> gamma-L-Glutamyl-L-2-aminobutyrate. ATP + L-Glutamate + (S)-2-Aminobutanoate <=> ADP + Orthophosphate + gamma-L-Glutamyl-L-2-aminobutyrate (R10993, EC 6.3.2.2). Catalysed by glutamate---cysteine ligase: B0W48_19900.
* gamma-L-Glutamyl-L-2-aminobutyrate <=> Ophthalmate. ATP + gamma-L-Glutamyl-L-2-aminobutyrate + Glycine <=> ADP + Orthophosphate + Ophthalmate (R10994, EC 6.3.2.3). Catalysed by glutathione synthase: B0W48_10855.
* H. pylori KDO2-lipid IVA <=> Stearoyl-KDO2-lipid IVA. Octadecanoyl-[acyl-carrier protein] + H. pylori KDO2-lipid IVA <=> Stearoyl-KDO2-lipid IVA + Acyl-carrier protein (R12193, EC 2.3.1.-). Catalysed by Kdo2-lipid IVA lauroyltransferase/acyltransferase: B0W48_10885.
* Acyl-[acyl-carrier protein] <=> Acyl phosphate. Acyl-[acyl-carrier protein] + Orthophosphate <=> Acyl phosphate + Acyl-carrier protein (R12240, EC 2.3.1.274). Catalysed by phosphate acyltransferase: B0W48_18700.
* Acyl-[acyl-carrier protein] + Malonyl-[acyl-carrier protein] <=> 3-Oxoacyl-[acyl-carrier protein] + CO2 + Acyl-carrier protein (R02768, EC 2.3.1.179, 2.3.1.41). Catalysed by 3-oxoacyl-[acyl-carrier-protein] synthase I: B0W48_00760, B0W48_13270; 3-oxoacyl-[acyl-carrier-protein] synthase II: B0W48_00775, B0W48_18680.
* 1,3,4,6-Tetrachloro-1,4-cyclohexadiene + H2O <=> 2,4,5-Trichloro-2,5-cyclohexadiene-1-ol + Hydrochloric acid (R05369, EC 3.8.1.5). Catalysed by haloalkane dehalogenase: B0W48_03310.
* 2,4,5-Trichloro-2,5-cyclohexadiene-1-ol + H2O <=> 2,5-Dichloro-2,5-cyclohexadiene-1,4-diol + Hydrochloric acid (R05370, EC 3.8.1.5). Catalysed by haloalkane dehalogenase: B0W48_03310.

Other genes on the map:
* B0W48_18890: cytochrome-c oxidase, cbb3-type subunit I [K00404; EC 7.1.1.9]
* B0W48_05535: ubiquinol-cytochrome c reductase iron-sulfur subunit [K00411; EC 7.1.1.8]
* B0W48_13580: YbgT family membrane protein [K00424; EC 7.1.1.7]
* B0W48_07425: acyl-CoA desaturase [K00507; EC 1.14.19.1]
* B0W48_08350: F0F1 ATP synthase subunit A [K02108]
* B0W48_08360: F0F1 ATP synthase subunit B [K02109]
* B0W48_08370: F0F1 ATP synthase subunit alpha [K02111; EC 7.1.2.2, 7.2.2.1]
* B0W48_08380: ATP synthase subunit beta [K02112; EC 7.1.2.2, 7.2.2.1]
* atpC (B0W48_08385): F-type H+-transporting ATPase subunit epsilon [K02114]
* B0W48_07265: cytochrome c oxidase subunit I [K02274; EC 7.1.1.9]
* B0W48_07270: cytochrome c oxidase subunit II [K02275; EC 7.1.1.9]
* B0W48_07255: cytochrome c oxidase subunit 3 [K02276; EC 7.1.1.9]
* B0W48_05400: peptidoglycan glycosyltransferase FtsI [K03587; EC 3.4.16.4]
* B0W48_02420: FAD-dependent oxidoreductase [K03885; EC 1.6.5.9]
* B0W48_03970: penicillin-binding protein 1B [K05365; EC 2.4.99.28, 3.4.16.4]
* B0W48_06465: penicillin-sensitive transpeptidase [K05366; EC 2.4.99.28, 3.4.16.4]
* B0W48_18385: penicillin-binding protein 1C [K05367; EC 2.4.99.28]
* B0W48_19390: penicillin-binding protein 2 [K05515; EC 3.4.16.4]
* B0W48_19405: D-alanyl-D-alanine carboxypeptidase [K07258; EC 3.4.16.4]
* B0W48_11165: penicillin binding protein PBP4B [K21469; EC 3.4.16.4]
* B0W48_17935: acyl-CoA desaturase [K22769; EC 1.14.19.-]

Modules complete in this genome:
* Valine/isoleucine biosynthesis, pyruvate => valine / 2-oxobutanoate => isoleucine (M00019)
* Serine biosynthesis, glycerate-3P => serine (M00020)
* Cysteine biosynthesis, serine => cysteine (M00021)
* Shikimate pathway, phosphoenolpyruvate + erythrose-4P => chorismate (M00022)
* Tryptophan biosynthesis, chorismate => tryptophan (M00023)
* Riboflavin biosynthesis, plants and bacteria, GTP => riboflavin/FMN/FAD (M00125)
* Tetrahydrofolate biosynthesis, GTP => THF (M00126)
* Histidine biosynthesis, PRPP => histidine (M00026)
* Ornithine biosynthesis, glutamate => ornithine (M00028)
* De novo purine biosynthesis, PRPP + glutamine => IMP (M00048)
* Adenine ribonucleotide biosynthesis, IMP => ADP,ATP (M00049)
* Guanine ribonucleotide biosynthesis, IMP => GDP,GTP (M00050)
* Pyrimidine ribonucleotide biosynthesis, UMP => UDP/UTP,CDP/CTP (M00052)
* Cytochrome c oxidase, cbb3-type (M00156)
* Deoxyribonucleotide biosynthesis, ADP/GDP/CDP/UDP => dATP/dGTP/dCTP/dUTP (M00053)
* Leucine degradation, leucine => acetoacetate + acetyl-CoA (M00036)
* beta-Oxidation, acyl-CoA synthesis (M00086)
* Polyamine biosynthesis, arginine => agmatine => putrescine => spermidine (M00133)
* Cytochrome bd ubiquinol oxidase (M00153)
* Histidine degradation, histidine => N-formiminoglutamate => glutamate (M00045)
* Succinate dehydrogenase, prokaryotes (M00149)
* Citrate cycle, first carbon oxidation, oxaloacetate => 2-oxoglutarate (M00010)
* Citrate cycle, second carbon oxidation, 2-oxoglutarate => oxaloacetate (M00011)
* Glyoxylate cycle (M00012)
* Glycolysis, core module involving three-carbon compounds (M00002)
* Gluconeogenesis, oxaloacetate => fructose-6P (M00003)
* Pentose phosphate pathway (Pentose phosphate cycle) (M00004)
* PRPP biosynthesis, ribose-5P => PRPP (M00005)
* Pentose phosphate pathway, oxidative phase, glucose-6P => ribulose-5P (M00006)
* NAD biosynthesis, aspartate => quinolinate => NAD (M00115)
* Ubiquinone biosynthesis, prokaryotes, chorismate (+ polyprenyl-PP) => ubiquinol (M00117)
* Glutathione biosynthesis, glutamate => glutathione (M00118)
* Pentose phosphate pathway, non-oxidative phase, fructose-6P => ribose-5P (M00007)
* Entner-Doudoroff pathway, glucose-6P => glyceraldehyde-3P + pyruvate (M00008)
* Citrate cycle (TCA cycle, Krebs cycle) (M00009)
* Proline biosynthesis, glutamate => proline (M00015)
* Lysine biosynthesis, succinyl-DAP pathway, aspartate => lysine (M00016)
* Methionine biosynthesis, aspartate => homoserine => methionine (M00017)
* Threonine biosynthesis, aspartate => homoserine => threonine (M00018)
* Coenzyme A biosynthesis, pantothenate => CoA (M00120)
* Heme biosynthesis, plants and bacteria, glutamate => heme (M00121)
* Biotin biosynthesis, pimeloyl-ACP/CoA => biotin (M00123)
* Pyridoxal phosphate biosynthesis, erythrose-4P => pyridoxal-P (M00124)
* Assimilatory sulfate reduction, sulfate => H2S (M00176)
* Cytochrome bc1 complex respiratory unit (M00151)
* Cytochrome c oxidase, prokaryotes (M00155)
* UDP-Glc biosynthesis, Glc => UDP-Glc (M00549)
* Betaine biosynthesis, choline => betaine (M00555)
* Glycine cleavage system (M00621)
* UDP-Gal biosynthesis, Gal => UDP-Gal (M00554)
* Isoleucine biosynthesis, threonine => 2-oxobutanoate => isoleucine (M00570)
* F-type ATPase, prokaryotes and chloroplasts (M00157)
* Phosphate acetyltransferase-acetate kinase pathway, acetyl-CoA => acetate (M00579)
* Leucine biosynthesis, 2-oxoisovalerate => 2-oxoisocaproate (M00432)
* Fatty acid biosynthesis, initiation (M00082)
* Fatty acid biosynthesis, elongation (M00083)
* CAM (Crassulacean acid metabolism), dark (M00168)
* Pyruvate oxidation, pyruvate => acetyl-CoA (M00307)
* beta-Oxidation (M00087)
* Phosphatidylethanolamine (PE) biosynthesis, PA => PS => PE (M00093)
* Arginine biosynthesis, ornithine => arginine (M00844)
* Siroheme biosynthesis, glutamyl-tRNA => siroheme (M00846)
* Glycogen degradation, glycogen => glucose-6P (M00855)
* Glycogen biosynthesis, glucose-1P => glycogen/starch (M00854)
* Lipoic acid biosynthesis, plants and bacteria, octanoyl-ACP => dihydrolipoyl-E2/H (M00881)
* Proline degradation, proline => glutamate (M00970)
* UDP-GlcNAc biosynthesis, prokaryotes, Fru-6P => UDP-GlcNAc (M00909)
* UDP-MurNAc biosynthesis, Fru-6P => UDP-MurNAc (M00995)
* UDP-ManNAcA biosynthesis, UDP-GlcNAc => UDP-ManNAcA (M01014)
* UDP-MurNAc biosynthesis, anhMurNAc => UDP-MurNAc (M00996)
* Methylcitrate cycle (M00982)
